De Novo Triacylglycerol Biosynthesis TG(22:2(13Z,16Z)/18:2(9Z,12Z)/18:3(9Z,12Z,15Z)) (SMP0025114, PW025989)

Organism: Homo sapiens
Category: Metabolic

Summary
A triglyceride (TG, triacylglycerol, TAG, or triacylglyceride) is an ester derived from glycerol and three fatty acids. Triglycerides are the main constituents of body fat in humans and other animals, as well as vegetable fat. They are also present in the blood to enable the bidirectional transference of adipose fat and blood glucose from the liver, and are a major component of human skin oils. (Wikipedia) De novo biosynthesis of triglycerides is also known as the phosphatidic acid pathway, and it is mainly associated with the liver and adipose tissue. All membrane-localized enzymes are coloured dark green in the image. First, dihydroxyacetone phosphate (or glycerone phosphate) from glycolysis is used by the cytosolic enzyme glycerol-3-phosphate dehydrogenase [NAD(+)] to synthesize sn-glycerol 3-phosphate. Second, the mitochondrial outer membrane enzyme glycerol-3-phosphate acyltransferase esterifies an acyl-group to the sn-1 position of sn-glycerol 3-phosphate to form 1-acyl-sn-glycerol 3-phosphate (lysophosphatidic acid or LPA). The next three steps are localized to the endoplasmic reticulum membrane. The enzyme 1-acyl-sn-glycerol-3-phosphate acyltransferase converts LPA into phosphatidic acid (1,2-diacyl-sn-glycerol 3-phosphate) by esterifying an acyl-group to the sn-2 position of the glycerol backbone. Next, magnesium-dependent phosphatidate phosphatase catalyzes the conversion of phosphatidic acid into diacylglycerol. Last, the enzyme diacylglycerol O-acyltransferase synthesizes triacylglycerol from diacylglycerol and a fatty acyl-CoA.

Steps
1. NADH + Dihydroxyacetone phosphate + Hydrogen Ion => NAD + Glycerol 3-phosphate; enzyme: Glycerol-3-phosphate dehydrogenase [NAD(+)], cytoplasmic (GPD1)
2. Docosadienoyl-CoA + Glycerol 3-phosphate => Coenzyme A + LPA(22:2(13Z,16Z)/0:0); enzyme: Glycerol-3-phosphate acyltransferase 1, mitochondrial (GPAM)
3. Linoleoyl-CoA + LPA(22:2(13Z,16Z)/0:0) => Coenzyme A + PA(22:2(13Z,16Z)/18:2(9Z,12Z)); enzyme: 1-acyl-sn-glycerol-3-phosphate acyltransferase alpha (AGPAT1)
4. Water + PA(22:2(13Z,16Z)/18:2(9Z,12Z)) => DG(22:2(13Z,16Z)/18:2(9Z,12Z)/0:0) + Phosphate; enzyme: Phosphatidate phosphatase LPIN1 (LPIN1)
5. alpha-Linolenoyl-CoA + DG(22:2(13Z,16Z)/18:2(9Z,12Z)/0:0) => Coenzyme A + TG(22:2(13Z,16Z)/18:2(9Z,12Z)/18:3(9Z,12Z,15Z)); enzyme: Diacylglycerol O-acyltransferase 1 (DGAT1)

Linked pathways
Glycolysis via Dihydroxyacetone phosphate

Proteins
Glycerol-3-phosphate acyltransferase 1, mitochondrial (GPAM, Q9HCL2); Glycerol-3-phosphate dehydrogenase [NAD(+)], cytoplasmic (GPD1, P21695); 1-acyl-sn-glycerol-3-phosphate acyltransferase alpha (AGPAT1, Q99943); Diacylglycerol O-acyltransferase 1 (DGAT1, O75907); Phosphatidate phosphatase LPIN1 (LPIN1, Q14693)

Metabolites
Coenzyme A; DG(22:2(13Z,16Z)/18:2(9Z,12Z)/0:0); Dihydroxyacetone phosphate; Docosadienoyl-CoA; Glycerol 3-phosphate; Hydrogen Ion; LPA(22:2(13Z,16Z)/0:0); Linoleoyl-CoA; NAD; NADH; PA(22:2(13Z,16Z)/18:2(9Z,12Z)); Phosphate; TG(22:2(13Z,16Z)/18:2(9Z,12Z)/18:3(9Z,12Z,15Z)); Water; alpha-Linolenoyl-CoA

References
PMID 18238778, PMID 21873652, PMID 16214399, PMID 8944226, PMID 24549054, PMID 7772607, PMID 14702039, PMID 17974005